Cardiolipin Biosynthesis CL(18:2(9Z,12Z)/16:0/20:2(11Z,14Z)/20:5(5Z,8Z,11Z,14Z,17Z)) (SMP0656754)

Organism: Rattus norvegicus
Category: Metabolite Pathway / Metabolic
Propagated by homology from SMP02

Summary:
Cardiolipin (CL) is an important component of the inner mitochondrial membrane where it constitutes about 20% of the total lipid composition. It is essential for the optimal function of numerous enzymes that are involved in mitochondrial energy metabolism (Wikipedia). Cardiolipin biosynthesis occurs mainly in the mitochondria, but there also exists an alternative synthesis route for CDP-diacylglycerol that takes place in the endoplasmic reticulum. This second route may supplement this pathway. All membrane-localized enzymes are coloured dark green in the image. First, dihydroxyacetone phosphate (or glycerone phosphate) from glycolysis is used by the cytosolic enzyme glycerol-3-phosphate dehydrogenase [NAD(+)] to synthesize sn-glycerol 3-phosphate. Second, the mitochondrial outer membrane enzyme glycerol-3-phosphate acyltransferase esterifies an acyl-group to the sn-1 position of sn-glycerol 3-phosphate to form 1-acyl-sn-glycerol 3-phosphate (lysophosphatidic acid or LPA). Third, the enzyme 1-acyl-sn-glycerol-3-phosphate acyltransferase converts LPA into phosphatidic acid (PA or 1,2-diacyl-sn-glycerol 3-phosphate) by esterifying an acyl-group to the sn-2 position of the glycerol backbone. PA is then transferred to the inner mitochondrial membrane to continue cardiolipin synthesis. Fourth, magnesium-dependent phosphatidate cytidylyltransferase catalyzes the conversion of PA into CDP-diacylglycerol. Fifth, CDP-diacylglycerol--glycerol-3-phosphate 3-phosphatidyltransferase synthesizes phosphatidylglycerophosphate (PGP). Sixth, phosphatidylglycerophosphatase and protein-tyrosine phosphatase dephosphorylates PGP to form phosphatidylglycerol (PG). Last, cardiolipin synthase catalyzes the synthesis of cardiolipin by transferring a phosphatidyl group from a second CDP-diacylglycerol to PG. It requires a divalent metal cation cofactor.

References:
PMID 15057822, PMID 22673903, PMID 15489334, PMID 15632090